# Cardiolipin Biosynthesis CL(18:2(9Z,12Z)/18:0/22:6(4Z,7Z,10Z,13Z,16Z,19Z)/18:0) (SMP0094803, PW095824)

Organism: Rattus norvegicus
Category: Metabolic

## Description
Cardiolipin (CL) is an important component of the inner mitochondrial membrane where it constitutes about 20% of the total lipid composition. It is essential for the optimal function of numerous enzymes that are involved in mitochondrial energy metabolism (Wikipedia). Cardiolipin biosynthesis occurs mainly in the mitochondria, but there also exists an alternative synthesis route for CDP-diacylglycerol that takes place in the endoplasmic reticulum. This second route may supplement this pathway. All membrane-localized enzymes are coloured dark green in the image. First, dihydroxyacetone phosphate (or glycerone phosphate) from glycolysis is used by the cytosolic enzyme glycerol-3-phosphate dehydrogenase [NAD(+)] to synthesize sn-glycerol 3-phosphate. Second, the mitochondrial outer membrane enzyme glycerol-3-phosphate acyltransferase esterifies an acyl-group to the sn-1 position of sn-glycerol 3-phosphate to form 1-acyl-sn-glycerol 3-phosphate (lysophosphatidic acid or LPA). Third, the enzyme 1-acyl-sn-glycerol-3-phosphate acyltransferase converts LPA into phosphatidic acid (PA or 1,2-diacyl-sn-glycerol 3-phosphate) by esterifying an acyl-group to the sn-2 position of the glycerol backbone. PA is then transferred to the inner mitochondrial membrane to continue cardiolipin synthesis. Fourth, magnesium-dependent phosphatidate cytidylyltransferase catalyzes the conversion of PA into CDP-diacylglycerol. Fifth, CDP-diacylglycerol--glycerol-3-phosphate 3-phosphatidyltransferase synthesizes phosphatidylglycerophosphate (PGP). Sixth, phosphatidylglycerophosphatase and protein-tyrosine phosphatase dephosphorylates PGP to form phosphatidylglycerol (PG). Last, cardiolipin synthase catalyzes the synthesis of cardiolipin by transferring a phosphatidyl group from a second CDP-diacylglycerol to PG. It requires a divalent metal cation cofactor.

## Reactions and transport
1. NADH + Dihydroxyacetone phosphate + Hydrogen Ion => NAD + Glycerol 3-phosphate; catalyst: Glycerol-3-phosphate dehydrogenase [NAD(+)], cytoplasmic (Gpd1l)
2. Linoleoyl-CoA + Glycerol 3-phosphate => Coenzyme A + LPA(18:2(9Z,12Z)/0:0); catalyst: Glycerol-3-phosphate acyltransferase 2, mitochondrial (Gpat2)
3. Stearoyl-CoA + LPA(18:2(9Z,12Z)/0:0) => Coenzyme A + PA(18:2(9Z,12Z)/18:0); catalyst: 1-acylglycerol-3-phosphate O-acyltransferase 1
4. Transport: PA(18:2(9Z,12Z)/18:0) [Mitochondrial Outer Membrane] => PA(18:2(9Z,12Z)/18:0) [Mitochondrial Inner Membrane]
5. Cytidine triphosphate + PA(18:2(9Z,12Z)/18:0) => CDP-DG(18:2(9Z,12Z)/18:0) + Pyrophosphate; catalyst: Phosphatidate cytidylyltransferase (Cds2); EC 2.7.7.41
6. CDP-DG(18:2(9Z,12Z)/18:0) + Glycerol 3-phosphate => Cytidine monophosphate + PGP(18:2(9Z,12Z)/18:0); catalyst: CDP-diacylglycerol--glycerol-3-phosphate 3-phosphatidyltransferase (Pgs1); EC 2.7.8.5
7. Water + PGP(18:2(9Z,12Z)/18:0) => PG(18:2(9Z,12Z)/18:0) + Phosphate; catalyst: Phosphatidylglycerophosphatase and protein-tyrosine phosphatase 1 (Ptpmt1)
8. PG(18:2(9Z,12Z)/18:0) + CDP-DG(22:6(4Z,7Z,10Z,13Z,16Z,19Z)/18:0) => Cytidine monophosphate + CL(18:2(9Z,12Z)/18:0/22:6(4Z,7Z,10Z,13Z,16Z,19Z)/18:0); catalyst: Cardiolipin synthase (CMP-forming) (Crls1)

## Linked pathways
Glycolysis via Dihydroxyacetone phosphate

## Proteins
Phosphatidate cytidylyltransferase (Cds2, G3V8W2); Phosphatidylglycerophosphatase and protein-tyrosine phosphatase 1 (Ptpmt1, G3V7B6); CDP-diacylglycerol--glycerol-3-phosphate 3-phosphatidyltransferase (Pgs1, D4A5W8); Cardiolipin synthase (CMP-forming) (Crls1, Q5U2V5); Glycerol-3-phosphate dehydrogenase [NAD(+)] (Gpd1l, D3ZAP9); Glycerol-3-phosphate acyltransferase 2, mitochondrial (Gpat2, D3ZI76); 1-acylglycerol-3-phosphate O-acyltransferase 1

## Metabolites
CDP-DG(18:2(9Z,12Z)/18:0); CDP-DG(22:6(4Z,7Z,10Z,13Z,16Z,19Z)/18:0); CL(18:2(9Z,12Z)/18:0/22:6(4Z,7Z,10Z,13Z,16Z,19Z)/18:0); Coenzyme A; Cytidine monophosphate; Cytidine triphosphate; Dihydroxyacetone phosphate; Glycerol 3-phosphate; Hydrogen Ion; LPA(18:2(9Z,12Z)/0:0); Linoleoyl-CoA; NAD; NADH; PA(18:2(9Z,12Z)/18:0); PG(18:2(9Z,12Z)/18:0); PGP(18:2(9Z,12Z)/18:0); Phosphate; Pyrophosphate; Stearoyl-CoA; Water